Generic genome-scale metabolic model of Homo sapiens (vttresearch/Comp2GPR): Ubiquinone Biosynthesis
Organism: Homo sapiens
19 reactions and 8 genes.
The model file names no subsystems; reactions are grouped by the subsystem or pathway that their identifiers have in BiGG, VMH, KEGG or MetaCyc, so a group may be only a fragment of its pathway.

1. 3- (4-Hydroxyphenyl-)Lactate Formation
   4-hydroxyphenylpyruvate + H+ + NADH -> 4-hydroxyphenyllactate + NAD+  (mitochondria)
   Evidence: PMID 11583838, 12232327

2. 4-Hydroxycinnamate Formation
   4-hydroxyphenyllactate -> 4-coumarate + H2O  (mitochondria)
   Evidence: PMID 11583838, 12232327

3. P-coumaroyl-CoA formation, EC 6.2.1.12
   4-coumarate + ATP + CoA -> 4-coumaroyl-CoA + AMP + PPi  (mitochondria)
   Evidence: PMID 11583838, 12232327

4. 4-hydroxybenzoyl-CoA formation
   4-coumaroyl-CoA + CoA + H2O + NAD+ -> 4-hydroxybenzoyl-CoA + acetyl-CoA + H+ + NADH  (mitochondria)
   Evidence: PMID 11583838, 12232327

5. 4-Hydroxybenzoate Formation
   4-hydroxybenzoyl-CoA + H2O -> 4-hydroxybenzoate + CoA + H+  (mitochondria)
   Evidence: PMID 11583838, 12232327

6. Hydroxylation of 3-Decaprenyl-4-Hydroxybenzoate (NADH)
   3-decaprenyl-4-hydroxybenzoate + H+ + NADH + O2 -> 3,4-dihydroxy-5-all-trans-decaprenylbenzoate + H2O + NAD+  (mitochondria)
   Evidence: PMID 11051212

7. coenzyme Q3, methyltransferase (3,4-dihydroxy-5-all-trans-decaprenylbenzoate), EC 2.1.1.114
   3,4-dihydroxy-5-all-trans-decaprenylbenzoate + SAM -> 3-methoxy-4-hydroxy-5-all-trans-decaprenylbenzoate + H+ + SAH  (mitochondria)
   Genes: COQ9 and COQ5 and COQ7 and COQ3 and COQ6 and COQ4

8. 3-methoxy-4-hydroxy-5-all-trans-decaprenylbenzoate decarboxylation, EC 4.1.1.-
   3-methoxy-4-hydroxy-5-all-trans-decaprenylbenzoate + H+ -> 2-methoxy-6-(all-trans-decaprenyl)phenol + CO2  (mitochondria)

9. Ubiquinone Biosynthesis Monooxgenase Coq6, EC 1.14.15.-
   2-methoxy-6-(all-trans-decaprenyl)phenol + O2 -> H2O + 2-Decaprenyl-6-Methoxy-1,4-Benzoquinone  (mitochondria)
   Genes: COQ9 and COQ5 and COQ7 and COQ3 and COQ6 and COQ4
   Evidence: PMID 11051212, 1965190, 7380842

10. Ubiquinone Biosynthesis Methyltransferase Coq5
   SAM + 2-Decaprenyl-6-Methoxy-1,4-Benzoquinone -> H+ + SAH + 2-Decaprenyl-6-Methoxy-3-Methyl-1,4-Benzoquinone  (mitochondria)
   Evidence: PMID 10777520, 1965190, 7380842

11. Ubiquinone Biosynthesis Coq7, EC 3.1.1.1
   H+ + NADPH + O2 + 2-Decaprenyl-6-Methoxy-3-Methyl-1,4-Benzoquinone -> H2O + NADP+ + 2-Decaprenyl-5-Hydroxy-6-Methoxy-3-Methyl-1,4-Benzoquinone  (mitochondria)
   Genes: COQ9 and COQ5 and COQ7 and COQ3 and COQ6 and COQ4
   Evidence: PMID 11051212, 1965190, 7380842

12. Methyltransferase Coq3, EC 2.1.1.-
   SAM + 2-Decaprenyl-5-Hydroxy-6-Methoxy-3-Methyl-1,4-Benzoquinone -> H+ + SAH + ubiquinone  (mitochondria)
   Genes: COQ9 and COQ5 and COQ7 and COQ3 and COQ6 and COQ4
   Evidence: PMID 10777520, 11051212, 1965190, 7380842

13. 4-Hydroxybenzoyl-CoA hydrolase, EC 3.1.2.23
   4-hydroxybenzoyl-CoA + H2O -> 4-hydroxybenzoate + CoA + H+  (cytosol)

14. MAR20106, EC 2.5.1.39
   4-hydroxybenzoate + all-trans-decaprenyl-diphosphate -> 3-decaprenyl-4-hydroxybenzoate + PPi  (cytosol)
   Genes: UBIAD1

15. coenzyme Q6, monooxygenase (3-decaprenyl-4-hydroxybenzoate), EC 1.14.13.-
   3-decaprenyl-4-hydroxybenzoate + H+ + NADPH + O2 -> 3,4-dihydroxy-5-all-trans-decaprenylbenzoate + H2O + NADP+  (mitochondria)
   Genes: COQ9 and COQ5 and COQ7 and COQ3 and COQ6 and COQ4

16. cocaine benzoylhydrolase, EC 3.1.1.84
   cocaine + H2O -> benzoate + ecgonine-methyl ester + H+  (endoplasmic reticulum)
   Genes: CES2

17. MAR20107, EC 2.5.1.39
   4-hydroxybenzoate + all-trans-decaprenyl-diphosphate -> 3-decaprenyl-4-hydroxybenzoate + PPi  (endoplasmic reticulum)
   Genes: UBIAD1

18. MAR20108, EC 2.5.1.39
   4-hydroxybenzoate + all-trans-decaprenyl-diphosphate -> 3-decaprenyl-4-hydroxybenzoate + PPi  (Golgi apparatus)
   Genes: UBIAD1

19. MAR20109, EC 2.5.1.39
   4-hydroxybenzoate + all-trans-decaprenyl-diphosphate -> 3-decaprenyl-4-hydroxybenzoate + PPi  (nucleus)
   Genes: UBIAD1